Alanine, aspartate and glutamate metabolism in an organism or community that the file does not name
Subsystem of Rmarinus_578_model (steinng/rmarinus), a genome-scale metabolic model of an organism or community that the file does not name. It holds 12 reactions and 16 genes.

- 2-Oxoglutarate + L-Glutamine + H+ + Nicotinamide adenine dinucleotide - reduced => 2 L-Glutamate + Nicotinamide adenine dinucleotide in the cytosol. glutamate synthase (EC 1.4.1.13), encoded by peg.1275 and peg.1274.
- 2-Oxoglutarate + L-Aspartate <=> L-Glutamate + Oxaloacetate in the cytosol. aspartate transaminase (EC 2.6.1.1), encoded by peg.1317 or peg.254.
- D-Glutamate <=> L-Glutamate in the cytosol. glutamate racemase (EC 5.1.1.3), no gene assigned.
- L-Glutamate + H+ => 4-Aminobutanoate + CO2 in the cytosol. Glutamate Decarboxylase (EC 4.1.1.15), encoded by peg.1601.
- 4-Aminobutanoate + 2-Oxoglutarate => L-Glutamate + Succinic semialdehyde in the cytosol. 4-aminobutyrate transaminase (EC 2.6.1.19), encoded by peg.953 or peg.1211.
- H2O + Nicotinamide adenine dinucleotide + Succinic semialdehyde <=> 2 H+ + Nicotinamide adenine dinucleotide - reduced + Succinate in the cytosol. succinate-semialdehyde dehydrogenase (NAD) reversible (EC 1.2.1.16, 1.2.1.79), encoded by peg.2030.
- H+ + Nicotinamide adenine dinucleotide - reduced + Ammonium + Pyruvate <=> L-Alanine + H2O + Nicotinamide adenine dinucleotide in the cytosol. L-alanine dehydrogenase (EC 1.4.1.1), encoded by peg.460.
- L-Alanine <=> D-Alanine in the cytosol. alanine racemase (EC 5.1.1.1), encoded by peg.998.
- D-Alanine + Flavin adenine dinucleotide oxidized + H2O => Flavin adenine dinucleotide reduced + Ammonium + Pyruvate in the cytosol. D-Amino acid dehydrogenase (EC 1.4.99.1), encoded by peg.495 or peg.1434.
- L-Aspartate + ATP + L-Glutamine + H2O => AMP + L-Asparagine + L-Glutamate + H+ + Diphosphate in the cytosol. asparagine synthase (glutamine-hydrolysing) (EC 6.3.5.4), encoded by peg.2411 or RMAR_RS10310.
- L-Asparagine + H2O => L-Aspartate + Ammonium in the cytosol. L-asparaginase (EC 3.5.1.1, 3.5.1.38, 3.5.5.4), encoded by peg.1357.
- L-Aspartate + H2O + O2 => Hydrogen peroxide + Ammonium + Oxaloacetate in the cytosol. L-aspartate oxidase (EC 1.4.3.16), encoded by peg.1319.